ROS Detoxification in Helicobacter pylori 26695
Subsystem of bigg_iIT341-sbml3 (dengxiao01/model_contorl), a genome-scale metabolic model of Helicobacter pylori 26695. It holds 3 reactions and 3 genes.
The model file names no subsystems; reactions are grouped by the subsystem or pathway that their identifiers have in BiGG, VMH, KEGG or MetaCyc, so a group may be only a fragment of its pathway.

1. mnxr151652c3, EC 1.11.1.5
   2 Ferrocytochrome c-553 + H2O2 -> 2 Ferricytochrome c-553 + 2 H2O  (cytoplasm)
   Genes: HP_1461

2. mnxr191196c3, EC 1.15.1.1
   2 superoxide + 2 H(+) -> H2O2 + O2  (cytoplasm)
   Genes: sodB;HP_0389

3. mnxr96455c3, EC 1.11.1.21, 1.11.1.6, 1.14.18.1
   2 H2O2 -> O2 + 2 H2O  (cytoplasm)
   Genes: katA;HP_0875

Genes: HP_1461, sodB;HP_0389, katA;HP_0875